Path2Models BMID000000142837: Reactions with no subsystem (part 1 of 3)
Organism: Chlamydia trachomatis L2b/Ams4
364 reactions and 152 genes.

1. 3-methyl-2-oxobutanoate:[dihydrolipoyllysine-residue (2-methylpropanoyl)transferase] lipoyllysine 2-oxidoreductase (decarboxylating, acceptor-2-methylpropanoylating), EC 1.2.4.4
   H(+) + 3-methyl-2-oxobutanoate + Enzyme N6-(lipoyl)lysine <-> CO(2) + [Dihydrolipoyllysine-residue (2-methylpropanoyl)transferase] S-(2-methylpropanoyl)dihydrolipoyllysine  (intracellular)
   Genes: L2BAMS4_00352

2. (S)-3-Methyl-2-oxopentanoate:[dihydrolipoyllysine-residue (2-methylpropanoyl)transferase] lipoyllysine 2-oxidoreductase (decarboxylating, acceptor-2-methylpropanoylating), EC 1.2.4.4
   H(+) + (S)-3-methyl-2-oxovalerate + Enzyme N6-(lipoyl)lysine <-> CO(2) + [Dihydrolipoyllysine-residue (2-methylpropanoyl)transferase] S-(2-methylbutanoyl)dihydrolipoyllysine  (intracellular)
   Genes: L2BAMS4_00352

3. 4-methyl-2-oxopentanoate:[dihydrolipoyllysine-residue (2-methylpropanoyl)transferase] lipoyllysine 2-oxidoreductase (decarboxylating, acceptor-2-methylpropanoylating), EC 1.2.4.4
   H(+) + 4-methyl-2-oxopentanoate + Enzyme N6-(lipoyl)lysine <-> CO(2) + [Dihydrolipoyllysine-residue (2-methylpropanoyl)transferase] S-(3-methylbutanoyl)dihydrolipoyllysine  (intracellular)
   Genes: L2BAMS4_00352

4. pyruvate:NAD+ 2-oxidoreductase (CoA-acetylating), EC 1.2.1.-, 1.2.1.51, 1.2.4.1, 1.8.1.4, 2.3.1.12
   CoA + pyruvate + NAD(+) <-> NADH(2-) + CO(2) + acetyl-CoA(4-)  (intracellular)
   Genes: L2BAMS4_00251 or L2BAMS4_00252 or L2BAMS4_00253 or L2BAMS4_00585 or MetaCyc_GJU4_259_MONOMER or MetaCyc_GJU4_260_MONOMER or MetaCyc_GJU4_261_MONOMER

5. Acetyl-CoA:carbon-dioxide ligase (ADP-forming), EC 6.4.1.2
   acetyl-CoA(4-) + Carboxybiotin-carboxyl-carrier protein <-> malonyl-CoA(5-) + Holo-[carboxylase]  (intracellular)
   Genes: L2BAMS4_00125 or L2BAMS4_00126 or L2BAMS4_00271 or L2BAMS4_00299

6. biotin-carboxyl-carrier-protein:carbon-dioxide ligase (ADP-forming), EC 6.3.4.14
   ATP + bicarbonate + Holo-[carboxylase] <-> Carboxybiotin-carboxyl-carrier protein + ADP + phosphate  (intracellular)
   Genes: L2BAMS4_00126 or L2BAMS4_00125 or L2BAMS4_00271 or L2BAMS4_00299

7. MNXR61852_i, EC 6.4.1.2
   H(+) + ADP + phosphate + malonyl-CoA <-> acetyl-CoA(4-) + ATP + bicarbonate  (intracellular)
   Genes: MetaCyc_GJU4_127_MONOMER or MetaCyc_GJU4_279_MONOMER or MetaCyc_GJU4_307_MONOMER

8. MNXR6776_i, EC 4.1.1.31
   oxaloacetate + phosphate <-> bicarbonate + phosphoenolpyruvate  (intracellular)

9. MNXR20175_i, EC 6.3.4.14
   H(+) + a carboxylated-biotinylated [BCCP dimer] + ADP + phosphate <-> ATP + bicarbonate + a biotinylated [BCCP dimer]  (intracellular)
   Genes: MetaCyc_GJU4_128_MONOMER

10. MNXR22800_i
   2 a biotinylated [BCCP monomer] <-> a biotinylated [BCCP dimer]  (intracellular)

11. MNXR63875_i, EC 6.4.1.2
   a biotinylated [BCCP dimer] + malonyl-CoA <-> a carboxylated-biotinylated [BCCP dimer] + acetyl-CoA(4-)  (intracellular)
   Genes: MetaCyc_GJU4_279_MONOMER or MetaCyc_GJU4_307_MONOMER

12. MNXR61943_i, EC 2.3.1.85
   H(+) + acetyl-CoA(4-) + NADPH + malonyl-CoA <-> CoA + CO(2) + oleate + NADP(+)  (intracellular)
   Genes: MetaCyc_GJU4_863_MONOMER

13. 2-Oxoglutarate dehydrogenase complex, EC 1.2.1.52, 1.2.4.2, 1.8.1.4, 2.3.1.61
   CoA + 2-oxoglutarate + NAD(+) <-> NADH(2-) + CO(2) + succinyl-CoA(5-)  (intracellular)
   Genes: L2BAMS4_00056 or L2BAMS4_00057 or L2BAMS4_00415 or L2BAMS4_00585

14. 2-oxoglutarate:[dihydrolipoyllysine-residue succinyltransferase]-lipoyllysine 2-oxidoreductase (decarboxylating, acceptor-succinylating), EC 1.2.4.2
   2 H(+) + 2-oxoglutarate + Enzyme N6-(lipoyl)lysine <-> CO(2) + [Dihydrolipoyllysine-residue succinyltransferase] S-succinyldihydrolipoyllysine  (intracellular)
   Genes: L2BAMS4_00056 or L2BAMS4_00057 or L2BAMS4_00415 or L2BAMS4_00585

15. MNXR63219_i
   H(+) + a 2(R)-hydroperoxy fatty acid <-> CO(2) + H2O + fatty aldehyde  (intracellular)

16. pyruvate carboxy-lyase (acetaldehyde-forming), EC 4.1.1.1, 4.1.1.7, 4.1.1.72, 4.1.1.74, 4.1.1.82
   H(+) + pyruvate <-> CO(2) + acetaldehyde  (intracellular)
   Genes: MetaCyc_GJU4_89_MONOMER

17. MNXR63891_i, EC 4.1.2.5
   2-amino-3-hydroxybutanoic acid <-> glycine + acetaldehyde  (intracellular)
   Genes: MetaCyc_GJU4_458_MONOMER

18. MNXR22261_i, EC 1.4.3.19
   H(+) + 2-iminoacetate + hydrogen peroxide <-> glycine + dioxygen  (intracellular)

19. MNXR20389_i, EC 1.4.4.2
   glycine + a [glycine-cleavage complex H protein] N6-lipoyl-L-lysine <-> a [glycine-cleavage complex H protein] N6-aminomethyldihydrolipoyl-L-lysine + CO(2)  (intracellular)

20. MNXR20390_i, EC 2.1.2.10
   a [glycine-cleavage complex H protein] N6-aminomethyldihydrolipoyl-L-lysine + (6S)-5,6,7,8-tetrahydrofolate <-> a [glycine-cleavage complex H protein] N6-dihydrolipoyl-L-lysine + NH4(+) + (6R)-5,10-methylenetetrahydrofolate  (intracellular)

21. MNXR23378_i, EC 1.8.1.4
   H(+) + NADH(2-) + a [glycine-cleavage complex H protein] N6-lipoyl-L-lysine <-> a [glycine-cleavage complex H protein] N6-dihydrolipoyl-L-lysine + NAD(+)  (intracellular)
   Genes: MetaCyc_GJU4_588_MONOMER

22. MNXR22552_i, EC 1.1.1.-
   NADH(2-) + CO(2) + D-ribulose 5-phosphate(2-) <-> 6-phosphonatooxy-D-gluconate + NAD(+)  (intracellular)

23. MNXR61625_i
   CoA + 2-oxoglutarate + NAD(+) <-> NADH(2-) + CO(2) + succinyl-CoA  (intracellular)
   Genes: MetaCyc_GJU4_57_MONOMER

24. MNXR64187_i, EC 6.2.1.5
   ADP + phosphate + succinyl-CoA <-> CoA + succinate(2-) + ATP  (intracellular)
   Genes: MetaCyc_GJU4_874_MONOMER or MetaCyc_GJU4_875_MONOMER

25. succinate:acceptor oxidoreductase, EC 1.3.99.1
   AH2 + fumarate(2-) <-> succinate(2-) + an oxidized electron acceptor  (intracellular)
   Genes: L2BAMS4_00619 or L2BAMS4_00620 or L2BAMS4_00621

26. MNXR57578_i, EC 4.1.99.19
   2 H(+) + 2-iminoacetate + 5'-deoxyadenosine + L-methionine zwitterion + 4-methylphenol + an oxidized electron acceptor <-> S-adenosyl-L-methionine + AH2 + L-tyrosine zwitterion  (intracellular)

27. MNXR62055_i, EC 1.14.-.-
   H2O + 3-demethylubiquinol-8 + an oxidized electron acceptor <-> 5-methoxy-2-methyl-3-octaprenylhydroquinone + AH2 + dioxygen  (intracellular)

28. MNXR36762_i, EC 2.1.1.201
   H(+) + 5-methoxy-2-methyl-3-octaprenylhydroquinone + S-adenosyl-L-homocysteine <-> S-adenosyl-L-methionine + 6-methoxy-2-octaprenylhydroquinone  (intracellular)
   Genes: MetaCyc_GJU4_454_MONOMER

29. MNXR36761_i, EC 1.14.13.-
   H2O + NADP(+) + 6-methoxy-2-octaprenylhydroquinone <-> H(+) + 2-methoxy-6-(all-trans-octaprenyl)phenol + dioxygen + NADPH  (intracellular)

30. MNXR22215_i
   2 Fe(2+) + 2 dioxygen <-> 2 Fe(3+) + 2 superoxide  (intracellular)

31. MNXR62621_i
   H(+) + Fe(2+) + hydrogen peroxide <-> Fe(3+) + H2O + hydroxyl  (intracellular)

32. MNXR62372_i
   H(+) + 8-oxo-dGTP <-> dGTP(3-) + hydroxyl  (intracellular)

33. MNXR62371_i
   H(+) + 8-oxo-GTP <-> GTP + hydroxyl  (intracellular)

34. MNXR24366_i
   H2O + dGTP(3-) + an oxidized flavodoxin <-> a reduced flavodoxin + GTP  (intracellular)

35. RXN-13837
   7-oxoheptanoyl-[acyl-carrier-protein]: + an oxidized flavodoxin + H2O <-> a pimelyl-[acp] + a reduced flavodoxin + H(+)  (intracellular)

36. MNXR37414_i, EC 2.3.1.47
   H(+) + a pimelyl-[acp] + L-alanine zwitterion <-> 8-amino-7-oxononanoic acid zwitterion + CO(2) + holo-[acyl-carrier protein]  (intracellular)
   Genes: MetaCyc_GJU4_826_MONOMER

37. MNXR38093_i, EC 2.3.1.191
   H(+) + UDP-2,3-bis(3-hydroxytetradecanoyl)-D-glucosamine(2-) + holo-[acyl-carrier protein] <-> UDP-3-O-[(3R)-3-hydroxytetradecanoyl]-D-glucosamine(1-) + an (3R)-3-hydroxymyristoyl-[acp]  (intracellular)
   Genes: MetaCyc_GJU4_257_MONOMER

38. MNXR23879_i, EC 4.2.1.59
   H2O + a trans tetradec-2-enoyl-[acp] <-> an (3R)-3-hydroxymyristoyl-[acp]  (intracellular)
   Genes: MetaCyc_GJU4_563_MONOMER or MetaCyc_GJU4_863_MONOMER

39. MNXR23878_i, EC 1.1.1.100
   H(+) + NADPH + a 3-oxo-myristoyl-[acp] <-> NADP(+) + an (3R)-3-hydroxymyristoyl-[acp]  (intracellular)
   Genes: MetaCyc_GJU4_251_MONOMER or MetaCyc_GJU4_863_MONOMER

40. MNXR38095_i, EC 2.3.1.129
   UDP-N-acetyl-alpha-D-glucosamine(2-) + an (3R)-3-hydroxymyristoyl-[acp] <-> UDP-3-O-[(3R)-3-hydroxytetradecanoyl]-N-acetyl-alpha-D-glucosamine + holo-[acyl-carrier protein]  (intracellular)
   Genes: MetaCyc_GJU4_562_MONOMER

41. MNXR37413_i, EC 2.3.1.41
   a 3-oxo-pimelyl-[acp] methyl ester + CO(2) + holo-[acyl-carrier protein] <-> a glutaryl-[acp] methyl ester + a malonyl-[acp]  (intracellular)

42. MNXR21508_i, EC 1.3.1.10
   H(+) + an enoylglutaryl-[acp] methyl ester + NADPH <-> a glutaryl-[acp] methyl ester + NADP(+)  (intracellular)

43. RXN-14014
   (4S)-4-hydroxy-2,3,4,5-tetrahydro-(2S)-dipicolinate + NADPH + H(+) <-> (S)-2,3,4,5-tetrahydrodipicolinate(2-) + NADP(+) + H2O  (intracellular)
   Genes: MetaCyc_GJU4_385_MONOMER

44. MNXR62989_i, EC 1.1.1.100
   H(+) + NADPH + 3-oxo-docosapentaenoyl-CoA <-> NADP(+) + 3-hydroxy-docosapentaenoyl-CoA  (intracellular)
   Genes: MetaCyc_GJU4_251_MONOMER

45. MNXR61944_i, EC 2.3.1.86
   H(+) + NADH(2-) + acetyl-CoA(4-) + NADPH + malonyl-CoA <-> CoA + CO(2) + acyl-CoA + NADP(+) + NAD(+)  (intracellular)
   Genes: MetaCyc_GJU4_863_MONOMER

46. Acyl-CoA hydrolase, EC 3.1.2.18, 3.1.2.19, 3.1.2.20
   H2O + acyl-CoA <-> H(+) + CoA + fatty acid anion  (intracellular)
   Genes: MetaCyc_GJU4_566_MONOMER

47. 2-oxo-acid carboxy-lyase (aldehyde-forming), EC 4.1.1.1
   H(+) + a 2-oxocarboxylate <-> CO(2) + aldehyde  (intracellular)
   Genes: MetaCyc_GJU4_89_MONOMER

48. MNXR62608_i, EC 4.1.1.32
   CO(2) + phosphoenolpyruvate + IDP <-> ITP(3-) + oxaloacetate  (intracellular)
   Genes: MetaCyc_GJU4_751_MONOMER

49. MNXR37177_i, EC 1.1.5.4
   a quinone + (S)-malate <-> a quinol + oxaloacetate  (intracellular)
   Genes: MetaCyc_GJU4_397_MONOMER

50. R09094
   H(+) + formate <-> CO(2) + H2  (intracellular)

51. MNXR61463_i, EC 1.2.4.4
   H(+) + 3-methyl-2-oxobutanoate + an [apo BCAA dehydrogenase E2 protein] N6-lipoyl-L-lysine <-> an [apo BCAA dehydrogenase E2 protein] N6-S-[2-methylpropanoyl]dihydrolipoyl-L-lysine + CO(2)  (intracellular)
   Genes: MetaCyc_GJU4_360_MONOMER

52. MNXR19382_i, EC 2.3.1.168
   isobutyryl-CoA + an [apo BCAA dehydrogenase E2 protein] N6-dihydrolipoyl-L-lysine <-> an [apo BCAA dehydrogenase E2 protein] N6-S-[2-methylpropanoyl]dihydrolipoyl-L-lysine + CoA  (intracellular)
   Genes: MetaCyc_GJU4_360_MONOMER

53. MNXR24112_i, EC 1.2.4.1
   H(+) + pyruvate + a [pyruvate dehydrogenase E2 protein] N6-lipoyl-L-lysine <-> CO(2) + a [pyruvate dehydrogenase E2 protein] N6-S-acetyldihydrolipoyl-L-lysine  (intracellular)
   Genes: MetaCyc_GJU4_259_MONOMER or MetaCyc_GJU4_260_MONOMER or MetaCyc_GJU4_261_MONOMER

54. MNXR62612_i
   Thiamine diphosphate + a [pyruvate dehydrogenase E2 protein] N6-S-acetyldihydrolipoyl-L-lysine <-> a [pyruvate dehydrogenase E2 protein] N6-lipoyl-L-lysine + 2-Hydroxyethyl-ThPP  (intracellular)
   Genes: MetaCyc_GJU4_259_MONOMER or MetaCyc_GJU4_260_MONOMER or MetaCyc_GJU4_261_MONOMER

55. MNXR24110_i, EC 1.8.1.4
   H(+) + NADH(2-) + a [pyruvate dehydrogenase E2 protein] N6-lipoyl-L-lysine <-> a [pyruvate dehydrogenase E2 protein] N6-dihydrolipoyl-L-lysine + NAD(+)  (intracellular)
   Genes: MetaCyc_GJU4_259_MONOMER or MetaCyc_GJU4_260_MONOMER or MetaCyc_GJU4_261_MONOMER or MetaCyc_GJU4_588_MONOMER

56. MNXR24111_i, EC 2.3.1.12
   CoA + a [pyruvate dehydrogenase E2 protein] N6-S-acetyldihydrolipoyl-L-lysine <-> a [pyruvate dehydrogenase E2 protein] N6-dihydrolipoyl-L-lysine + acetyl-CoA(4-)  (intracellular)
   Genes: MetaCyc_GJU4_259_MONOMER or MetaCyc_GJU4_260_MONOMER or MetaCyc_GJU4_261_MONOMER

57. MNXR61851_i, EC 2.3.1.9
   CoA + acetoacetyl-CoA <-> 2 acetyl-CoA(4-)  (intracellular)

58. MNXR19386_i, EC 2.3.1.180
   CoA + CO(2) + an acetoacetyl-[acp] <-> acetyl-CoA(4-) + a malonyl-[acp]  (intracellular)
   Genes: MetaCyc_GJU4_253_MONOMER or MetaCyc_GJU4_819_MONOMER

59. MNXR62388_i, EC 2.3.1.180
   a 3-oxo-glutaryl-[acp] methyl ester + CoA + CO(2) <-> a malonyl-[acp] + malonyl-CoA methyl ester  (intracellular)

60. MNXR62017_i, EC 2.3.1.39
   H(+) + holo-[acyl-carrier protein] + malonyl-CoA <-> CoA + a malonyl-[acp]  (intracellular)
   Genes: MetaCyc_GJU4_252_MONOMER or MetaCyc_GJU4_863_MONOMER

61. MNXR47463_i, EC 2.3.1.41
   CO(2) + an acetoacetyl-[acp] + holo-[acyl-carrier protein] <-> acetyl-[acyl-carrier protein] + a malonyl-[acp]  (intracellular)
   Genes: MetaCyc_GJU4_253_MONOMER or MetaCyc_GJU4_819_MONOMER or MetaCyc_GJU4_863_MONOMER

62. MNXR37884_i, EC 2.3.1.41
   CO(2) + a 3-oxo-myristoyl-[acp] + holo-[acyl-carrier protein] <-> a dodecanoyl-[acp] + a malonyl-[acp]  (intracellular)
   Genes: MetaCyc_GJU4_863_MONOMER

63. MNXR36837_i, EC 2.3.1.41
   CO(2) + a 3-oxoacyl-[acp] + holo-[acyl-carrier protein] <-> a 2,3,4-saturated fatty acyl-[acp] + a malonyl-[acp]  (intracellular)
   Genes: MetaCyc_GJU4_253_MONOMER or MetaCyc_GJU4_819_MONOMER or MetaCyc_GJU4_863_MONOMER

64. MNXR20331_i, EC 1.3.1.10
   H(+) + a trans-2-enoyl-[acyl-carrier protein] + NADPH <-> NADP(+) + a 2,3,4-saturated fatty acyl-[acp]  (intracellular)
   Genes: MetaCyc_GJU4_863_MONOMER

65. MNXR63931_i, EC 2.3.1.51
   a 1,2-diacylglycerol-3-phosphate + holo-[acyl-carrier protein] <-> 1-acyl-sn-glycerol 3-phosphate + a 2,3,4-saturated fatty acyl-[acp]  (intracellular)

66. acyl-ACP:sn-glycerol-3-phosphate 1-O-acyltransferase, EC 2.3.1.15
   sn-glycerol 3-phosphate(2-) + acyl-[acyl-carrier protein] <-> 1-acyl-sn-glycerol 3-phosphate + holo-[acyl-carrier protein]  (intracellular)
   Genes: MetaCyc_GJU4_858_MONOMER

67. acyl-ACP:1-acyl-sn-glycerol-3-phosphate 2-O-acyltransferase, EC 2.3.1.51
   a 1,2-diacylglycerol-3-phosphate + holo-[acyl-carrier protein] <-> 1-acyl-sn-glycerol 3-phosphate + acyl-[acyl-carrier protein]  (intracellular)
   Genes: MetaCyc_GJU4_480_MONOMER or MetaCyc_GJU4_824_MONOMER

68. RXN-13835
   acyl-[acyl-carrier protein] + a reduced flavodoxin + dioxygen <-> a 7-hydroxy-long-chain acyl-[acp]: + an oxidized flavodoxin + H2O  (intracellular)

69. RXN-13991
   a 7,8-dihydroxy-long-chain acyl-[acp]: + dioxygen + a reduced flavodoxin <-> 7-oxoheptanoyl-[acyl-carrier-protein]: + an n-alkanal + 2 H2O + an oxidized flavodoxin  (intracellular)

70. RXN-13834
   acyl-[acyl-carrier protein] + 2 a reduced flavodoxin + 3 dioxygen <-> a pimelyl-[acp] + an n-alkanal + 2 an oxidized flavodoxin + 3 H2O + H(+)  (intracellular)

71. MNXR21513_i, EC 3.1.1.85
   H(+) + a pimelyl-[acp] + methanol <-> a pimelyl-[acp] methyl ester + H2O  (intracellular)

72. MNXR21512_i, EC 1.3.1.10
   H(+) + an enoylpimelyl-[acp] methyl ester + NADPH <-> a pimelyl-[acp] methyl ester + NADP(+)  (intracellular)

73. MNXR5632_i, EC 1.1.1.-, 1.1.1.42
   H(+) + oxalatosuccinate(3-) + NADPH <-> D-threo-isocitrate(3-) + NADP(+)  (intracellular)

74. MNXR444_i, EC 4.2.1.3
   H2O + cis-aconitate(3-) <-> D-threo-isocitrate(3-)  (intracellular)

75. MNXR3069_i, EC 1.1.1.42
   D-threo-isocitrate(3-) + NADP(+) <-> CO(2) + 2-oxoglutarate + NADPH  (intracellular)

76. MNXR19607_i, EC 1.2.4.2
   2 H(+) + a [2-oxoglutarate dehydrogenase E2 protein] N6-lipoyl-L-lysine + 2-oxoglutarate <-> a [2-oxoglutarate dehydrogenase E2 protein] N6-S-succinyldihydrolipoyl-L-lysine + CO(2)  (intracellular)
   Genes: MetaCyc_GJU4_57_MONOMER or MetaCyc_GJU4_89_MONOMER

77. MNXR63852_i, EC 2.3.1.61
   H(+) + a [2-oxoglutarate dehydrogenase E2 protein] N6-dihydrolipoyl-L-lysine + succinyl-CoA <-> CoA + a [2-oxoglutarate dehydrogenase E2 protein] N6-S-succinyldihydrolipoyl-L-lysine  (intracellular)
   Genes: MetaCyc_GJU4_57_MONOMER

78. MNXR63795_i, EC 2.3.1.41
   H(+) + a decanoyl-[acp] + malonyl-CoA <-> CoA + CO(2) + a 3-oxo-dodecanoyl-[acp]  (intracellular)
   Genes: MetaCyc_GJU4_863_MONOMER

79. MNXR23874_i, EC 1.1.1.100
   H(+) + NADPH + a 3-oxo-dodecanoyl-[acp] <-> a (R)-3-hydroxydodecanoyl-[acp] + NADP(+)  (intracellular)
   Genes: MetaCyc_GJU4_251_MONOMER or MetaCyc_GJU4_863_MONOMER

80. MNXR23875_i, EC 4.2.1.59
   H2O + a trans dodec-2-enoyl-[acp] <-> a (R)-3-hydroxydodecanoyl-[acp]  (intracellular)

81. MNXR64079_i, EC 1.1.1.100
   H(+) + a cis,cis-delta17,29-3-oxo-C48:2-[acp] + NADPH <-> a cis,cis-delta17,29-3-hydroxyC48:2-[acp] + NADP(+)  (intracellular)
   Genes: MetaCyc_GJU4_251_MONOMER

82. MNXR64035_i, EC 1.1.1.100
   H(+) + a cis-delta9-3-oxo-C28:1-[acp] + NADPH <-> a cis-delta9-3-hydroxyC28:1-[acp] + NADP(+)  (intracellular)
   Genes: MetaCyc_GJU4_251_MONOMER

83. MNXR64021_i, EC 1.1.1.100
   H(+) + a cis-delta11-3-oxo-C30:1-[acp] + NADPH <-> a cis-delta11-3-hydroxyC30:1-[acp] + NADP(+)  (intracellular)
   Genes: MetaCyc_GJU4_251_MONOMER

84. MNXR64043_i, EC 1.1.1.100
   H(+) + a cis-delta21-3-oxo-C40:1-[acp] + NADPH <-> a cis-delta21-3-hydroxyC40:1-[acp] + NADP(+)  (intracellular)
   Genes: MetaCyc_GJU4_251_MONOMER

85. MNXR64012_i, EC 1.1.1.100
   H(+) + a cis-delta19-3-oxo-C38:1-[acp] + NADPH <-> a cis-delta19-3-hydroxyC38:1-[acp] + NADP(+)  (intracellular)
   Genes: MetaCyc_GJU4_251_MONOMER

86. MNXR64031_i, EC 1.1.1.100
   H(+) + a cis,cis-delta13,25-3-oxo-C44:2-[acp] + NADPH <-> a cis,cis-delta13,25-3-hydroxyC44:2-[acp] + NADP(+)  (intracellular)
   Genes: MetaCyc_GJU4_251_MONOMER

87. MNXR23892_i, EC 1.1.1.100
   H(+) + a 3-oxo-cis-vaccenoyl-[acp] + NADPH <-> a (R)-3-hydroxy-cis-vaccenoyl-[acp] + NADP(+)  (intracellular)
   Genes: MetaCyc_GJU4_251_MONOMER

88. MNXR23893_i, EC 4.2.1.59
   a (R)-3-hydroxy-cis-vaccenoyl-[acp] <-> a cis-vaccen-2-enoyl-[acp] + H2O  (intracellular)

89. MNXR23894_i
   H(+) + a cis-vaccen-2-enoyl-[acp] + NADPH <-> a cis-vaccenoyl-[acp] + NADP(+)  (intracellular)

90. MNXR37890_i, EC 3.1.2.14
   H(+) + cis-vaccenate + holo-[acyl-carrier protein] <-> a cis-vaccenoyl-[acp] + H2O  (intracellular)

91. MNXR20965_i, EC 1.1.1.100
   H(+) + a 3-oxo-cis-Δ7-tetradecenoyl-[acp] + NADPH <-> a 3R-hydroxy cis Δ7-tetradecenoyl-[acp] + NADP(+)  (intracellular)
   Genes: MetaCyc_GJU4_251_MONOMER

92. MNXR20966_i, EC 4.2.1.59
   a 3R-hydroxy cis Δ7-tetradecenoyl-[acp] <-> a trans-Δ3-cis-Δ7-tetradecenoyl-[acp] + H2O  (intracellular)

93. MNXR20967_i, EC 1.3.1.10
   H(+) + a trans-Δ3-cis-Δ7-tetradecenoyl-[acp] + NADPH <-> a cis-Δ7-tetradecenoyl-[acp] + NADP(+)  (intracellular)

94. MNXR37316_i, EC 2.3.1.41
   a 3-oxo-cis-Δ9-hexadecenoyl-[acp] + CO(2) + holo-[acyl-carrier protein] <-> a cis-Δ7-tetradecenoyl-[acp] + a malonyl-[acp]  (intracellular)

95. MNXR37831_i
   3 H2O + isobutyryl-CoA + 2 a malonyl-[acp] <-> CoA + 4 dioxygen + 8-methylnonenoate + 2 holo-[acyl-carrier protein]  (intracellular)
   Genes: MetaCyc_GJU4_863_MONOMER

96. MNXR38007_i, EC 2.3.1.51
   1-palmitoyl-sn-glycerol 3-phosphate + a palmitoyl-[acp] <-> dipalmitoyl phosphatidate + holo-[acyl-carrier protein]  (intracellular)

97. MNXR37931_i
   a cis-Δ3-decenoyl-[acp] + a malonyl-[acp] <-> a 3-oxo-cis-Δ5-dodecenoyl-[acp] + CO(2) + holo-[acyl-carrier protein]  (intracellular)
   Genes: MetaCyc_GJU4_253_MONOMER or MetaCyc_GJU4_819_MONOMER

98. MNXR24130_i, EC 1.1.1.100
   H(+) + a 3-oxo-cis-Δ5-dodecenoyl-[acp] + NADPH <-> a 3R-hydroxy cis Δ5-dodecenoyl-[acp] + NADP(+)  (intracellular)
   Genes: MetaCyc_GJU4_251_MONOMER

99. MNXR24131_i, EC 4.2.1.59
   a trans-Δ3-cis-Δ5-dodecenoyl-[acp] + H2O <-> a 3R-hydroxy cis Δ5-dodecenoyl-[acp]  (intracellular)

100. MNXR64085_i, EC 1.1.1.100
   H(+) + a cis,cis-delta11,29-3-oxo-C48:2-[acp] + NADPH <-> a cis,cis-delta11,29-3-hydroxy C48:2-[acp] + NADP(+)  (intracellular)
   Genes: MetaCyc_GJU4_251_MONOMER

101. MNXR64074_i, EC 1.1.1.100
   H(+) + a cis,cis-delta21,39-3-oxo-C58:2-[acp] + NADPH <-> a cis,cis-delta21,39-3-hydroxyC58:2-[acp] + NADP(+)  (intracellular)
   Genes: MetaCyc_GJU4_251_MONOMER

102. MNXR64040_i, EC 1.1.1.100
   H(+) + a cis,cis-delta7,19-3-oxo-C38:2-[acp] + NADPH <-> a cis,cis-delta7,19-3-hydroxyC38:2-[acp] + NADP(+)  (intracellular)
   Genes: MetaCyc_GJU4_251_MONOMER

103. MNXR21510_i, EC 1.1.1.100
   H(+) + a 3-oxo-pimelyl-[acp] methyl ester + NADPH <-> a 3R-hydroxypimelyl-[acp] methyl ester + NADP(+)  (intracellular)
   Genes: MetaCyc_GJU4_251_MONOMER

104. MNXR21511_i, EC 4.2.1.59
   a 3R-hydroxypimelyl-[acp] methyl ester <-> an enoylpimelyl-[acp] methyl ester + H2O  (intracellular)

105. MNXR64091_i, EC 1.1.1.100
   H(+) + a cis,cis-delta19,31-3-oxo-C50:2-[acp] + NADPH <-> a cis,cis-delta19,31-3-hydroxyC50:2-[acp] + NADP(+)  (intracellular)
   Genes: MetaCyc_GJU4_251_MONOMER

106. MNXR24442_i, EC 1.1.1.100
   NADPH + a 3-oxo-behenoyl-[acp] <-> NADP(+) + a (R)-3-hydroxybehenoyl-[acp]  (intracellular)
   Genes: MetaCyc_GJU4_251_MONOMER

107. MNXR24505_i, EC 4.2.1.-
   H2O + a trans-docos-2-enoyl-[acp] <-> a (R)-3-hydroxybehenoyl-[acp]  (intracellular)

108. MNXR64024_i, EC 1.1.1.100
   H(+) + a cis,cis-delta5,23-3-oxo-C42:2-[acp] + NADPH <-> a cis,cis-delta5,23-3-hydroxyC42:2-[acp] + NADP(+)  (intracellular)
   Genes: MetaCyc_GJU4_251_MONOMER

109. MNXR64017_i, EC 1.1.1.100
   H(+) + a cis,cis-delta15,33-3-oxo-C52:2-[acp] + NADPH <-> a cis,cis-delta15,33-3-hydroxy C52:2-[acp] + NADP(+)  (intracellular)
   Genes: MetaCyc_GJU4_251_MONOMER

110. MNXR23932_i, EC 1.1.1.100
   H(+) + a 3-oxo-stearoyl-[acp] + NADPH <-> a (R)-3-hydroxystearoyl-[acp] + NADP(+)  (intracellular)
   Genes: MetaCyc_GJU4_251_MONOMER

111. MNXR23933_i, EC 4.2.1.59
   a trans-octadec-2-enoyl-[acp] + H2O <-> a (R)-3-hydroxystearoyl-[acp]  (intracellular)

112. MNXR64080_i, EC 1.1.1.100
   H(+) + a cis-delta5-3-oxo-C24:1-[acp] + NADPH <-> a cis-delta5-3-hydroxyC24:1-[acp] + NADP(+)  (intracellular)
   Genes: MetaCyc_GJU4_251_MONOMER

113. MNXR64056_i, EC 1.1.1.100
   H(+) + a cis,cis-delta7,25-3-oxo-C44:2-[acp] + NADPH <-> a cis,cis-delta7,25-3-hydroxyC44:2-[acp] + NADP(+)  (intracellular)
   Genes: MetaCyc_GJU4_251_MONOMER

114. MNXR20969_i, EC 1.1.1.100
   H(+) + a 3-oxo-cis-Δ9-hexadecenoyl-[acp] + NADPH <-> a 3R-hydroxy cis Δ9-hexadecenoyl-[acp] + NADP(+)  (intracellular)
   Genes: MetaCyc_GJU4_251_MONOMER

115. MNXR20970_i, EC 4.2.1.59
   a 3R-hydroxy cis Δ9-hexadecenoyl-[acp] <-> a trans-Δ3-cis-Δ9-hexadecenoyl-[acp] + H2O  (intracellular)

116. MNXR20971_i, EC 1.3.1.10
   H(+) + a trans-Δ3-cis-Δ9-hexadecenoyl-[acp] + NADPH <-> NADP(+) + a palmitoleoyl-[acp]  (intracellular)

117. MNXR37888_i, EC 3.1.2.14
   H2O + a palmitoleoyl-[acp] <-> H(+) + holo-[acyl-carrier protein] + palmitoleate  (intracellular)

118. MNXR37315_i, EC 2.3.1.41
   a 3-oxo-cis-Δ7-tetradecenoyl-[acp] + CO(2) + holo-[acyl-carrier protein] <-> a cis-Δ5-dodecenoyl-[acp] + a malonyl-[acp]  (intracellular)

119. MNXR24132_i, EC 1.3.1.10
   H(+) + a trans-Δ3-cis-Δ5-dodecenoyl-[acp] + NADPH <-> a cis-Δ5-dodecenoyl-[acp] + NADP(+)  (intracellular)

120. MNXR64086_i, EC 1.1.1.100
   H(+) + a cis-delta17-3-oxo-C36:1-[acp] + NADPH <-> a cis-delta17-3-hydroxyC36:1-[acp] + NADP(+)  (intracellular)
   Genes: MetaCyc_GJU4_251_MONOMER

121. MNXR62733_i, EC 1.1.1.100
   H(+) + NADPH + 3-oxo-eicosatrienoyl-CoA <-> NADP(+) + 3-hydroxy-eicosatrienoyl-CoA  (intracellular)
   Genes: MetaCyc_GJU4_251_MONOMER

122. MNXR64075_i, EC 1.1.1.100
   H(+) + a cis,cis-delta11,23-3-oxo-C42:2-[acp] + NADPH <-> a cis,cis-delta11,23-3-hydroxyC42:2-[acp] + NADP(+)  (intracellular)
   Genes: MetaCyc_GJU4_251_MONOMER